Reactions with no subsystem in an organism or community that the file does not name (part 168 of 453)
Subsystem of ATLASmodel_new (apachecolab/GEM-Generation-Pipeline), a genome-scale metabolic model of an organism or community that the file does not name. It holds 133845 reactions.

41393. R131176
   H2O + 4-Fluorobenzoate <=> 4-Hydroxybenzoate + Fluoride

41394. R131179
   H2O + 4-Chlorobenzoate <=> 4-Hydroxybenzoate + Cl-

41395. R131668
   4-Hydroxyphthalate <=> CO2 + 4-Hydroxybenzoate

41396. R132562
   (4R,5R)-4,5-Dihydroxycyclohexa-1(6),2-diene-1-carboxylate <=> H2O + 4-Hydroxybenzoate

41397. R18743
   2 NADPH + Oxygen + H+ + 1,2,3,6,7,8-Hexachlorodibenzofuran <=> H2O + 2 NADP+|NADP|Nicotinamideadenine dinucleotide phosphate|beta-Nicotinamideadenine dinucleotide phosphate|TPN|Triphosphopyridinenucleotide| + Cl- + 7-Hydroxy-1,2,3,6,8-pentachlorodibenzofuran

41398. R131147
   H2O + 1,2,3,6,7,8-Hexachlorodibenzofuran <=> Cl- + 7-Hydroxy-1,2,3,6,8-pentachlorodibenzofuran

41399. R18744
   2 NADPH + Oxygen + H+ + 3,4,4',5-Tetrachlorobiphenyl <=> H2O + 2 NADP+|NADP|Nicotinamideadenine dinucleotide phosphate|beta-Nicotinamideadenine dinucleotide phosphate|TPN|Triphosphopyridinenucleotide| + Cl- + 4,3',5'-Trichloro-4'-biphenol

41400. R131152
   H2O + 3,4,4',5-Tetrachlorobiphenyl <=> Cl- + 4,3',5'-Trichloro-4'-biphenol

41401. R18747
   2 NADPH + Oxygen + H+ + 2,3,3',4,4',5-Hexachlorobiphenyl <=> H2O + 2 NADP+|NADP|Nicotinamideadenine dinucleotide phosphate|beta-Nicotinamideadenine dinucleotide phosphate|TPN|Triphosphopyridinenucleotide| + Cl- + 4-Hydroxy-2,3,3',4',5-pentachlorobiphenyl

41402. R22340
   2 H+ + 2,2',3,3',4',5-Hexachloro-4-biphenylol <=> Cl- + 4-Hydroxy-2,3,3',4',5-pentachlorobiphenyl

41403. R22342
   2 H+ + 2,2',3,4',5,5'-Hexachloro-4-biphenylol <=> Cl- + 4-Hydroxy-2,3,3',4',5-pentachlorobiphenyl

41404. R131155
   H2O + 2,3,3',4,4',5-Hexachlorobiphenyl <=> Cl- + 4-Hydroxy-2,3,3',4',5-pentachlorobiphenyl

41405. R18748
   2 NADPH + Oxygen + H+ + 2,3,3',4,4',5'-Hexachlorobiphenyl <=> H2O + 2 NADP+|NADP|Nicotinamideadenine dinucleotide phosphate|beta-Nicotinamideadenine dinucleotide phosphate|TPN|Triphosphopyridinenucleotide| + Cl- + 2',3,3',4',5-Pentachloro-4-biphenylol

41406. R22339
   2 H+ + 2,2',3,3',4',5-Hexachloro-4-biphenylol <=> Cl- + 2',3,3',4',5-Pentachloro-4-biphenylol

41407. R131156
   H2O + 2,3,3',4,4',5'-Hexachlorobiphenyl <=> Cl- + 2',3,3',4',5-Pentachloro-4-biphenylol

41408. R19217
   2 NADPH + Oxygen + H+ + 2-Chlorobenzoate <=> H2O + 2 NADP+|NADP|Nicotinamideadenine dinucleotide phosphate|beta-Nicotinamideadenine dinucleotide phosphate|TPN|Triphosphopyridinenucleotide| + Cl- + Salicylate

41409. R14568
   NADPH + Oxygen + H+ + Gibberellin A9 <=> H2O + NADP+|NADP|Nicotinamideadenine dinucleotide phosphate|beta-Nicotinamideadenine dinucleotide phosphate|TPN|Triphosphopyridinenucleotide| + Gibberellin A51

41410. R14569
   NADPH + Oxygen + H+ + Gibberellin A9 <=> H2O + NADP+|NADP|Nicotinamideadenine dinucleotide phosphate|beta-Nicotinamideadenine dinucleotide phosphate|TPN|Triphosphopyridinenucleotide| + Gibberellin A4

41411. R14570
   NADPH + Oxygen + H+ + 10-Deoxymethymycin <=> H2O + NADP+|NADP|Nicotinamideadenine dinucleotide phosphate|beta-Nicotinamideadenine dinucleotide phosphate|TPN|Triphosphopyridinenucleotide| + Methymycin

41412. R14577
   NADPH + Oxygen + H+ + ent-6beta-Hydroxybuphanisine <=> H2O + NADP+|NADP|Nicotinamideadenine dinucleotide phosphate|beta-Nicotinamideadenine dinucleotide phosphate|TPN|Triphosphopyridinenucleotide| + Haemanthidine

41413. R14589
   NADPH + Oxygen + H+ + 2'-Hydroxydaidzein <=> H2O + NADP+|NADP|Nicotinamideadenine dinucleotide phosphate|beta-Nicotinamideadenine dinucleotide phosphate|TPN|Triphosphopyridinenucleotide| + 2'-Hydroxygenistein

41414. R14596
   NADPH + Oxygen + H+ + 3',5'-Cyclic dGMP <=> H2O + NADP+|NADP|Nicotinamideadenine dinucleotide phosphate|beta-Nicotinamideadenine dinucleotide phosphate|TPN|Triphosphopyridinenucleotide| + 3',5'-Cyclic GMP

41415. R14608
   NADPH + Oxygen + H+ + Tectochrysin <=> H2O + NADP+|NADP|Nicotinamideadenine dinucleotide phosphate|beta-Nicotinamideadenine dinucleotide phosphate|TPN|Triphosphopyridinenucleotide| + Genkwanin

41416. R14612
   NADPH + Oxygen + H+ + alpha-Methyl-m-tyramine <=> H2O + NADP+|NADP|Nicotinamideadenine dinucleotide phosphate|beta-Nicotinamideadenine dinucleotide phosphate|TPN|Triphosphopyridinenucleotide| + Metaraminol

41417. R19854
   Oxygen + 2 H+ + alpha-Methyl-m-tyramine <=> H2O + Metaraminol

41418. R21807
   NADH|DPNH|Reducednicotinamide adenine dinucleotide| + H+ + Metaraminol <=> H2O + NAD+|NAD|Nicotinamideadenine dinucleotide|DPN|Diphosphopyridinenucleotide|Nadide| + alpha-Methyl-m-tyramine

41419. R21540
   NADH|DPNH|Reducednicotinamide adenine dinucleotide| + Oxygen + H+ + 1-Acyl-2-oleoyl-sn-glycero-3-phosphocholine <=> 2 H2O + NAD+|NAD|Nicotinamideadenine dinucleotide|DPN|Diphosphopyridinenucleotide|Nadide| + 1-Acyl-2-linoleoyl-sn-glycero-3-phosphocholine

41420. R21542
   NADH|DPNH|Reducednicotinamide adenine dinucleotide| + Oxygen + H+ + Octadecanoic acid <=> 2 H2O + NAD+|NAD|Nicotinamideadenine dinucleotide|DPN|Diphosphopyridinenucleotide|Nadide| + (6Z)-Octadecenoic acid

41421. R21543
   NADH|DPNH|Reducednicotinamide adenine dinucleotide| + Oxygen + H+ + Octadecanoic acid <=> 2 H2O + NAD+|NAD|Nicotinamideadenine dinucleotide|DPN|Diphosphopyridinenucleotide|Nadide| + (9Z)-Octadecenoic acid

41422. R21544
   NADH|DPNH|Reducednicotinamide adenine dinucleotide| + Oxygen + H+ + Octadecanoic acid <=> 2 H2O + NAD+|NAD|Nicotinamideadenine dinucleotide|DPN|Diphosphopyridinenucleotide|Nadide| + (11E)-Octadecenoic acid

41423. R21546
   NADH|DPNH|Reducednicotinamide adenine dinucleotide| + Oxygen + H+ + Linoleate <=> 2 H2O + NAD+|NAD|Nicotinamideadenine dinucleotide|DPN|Diphosphopyridinenucleotide|Nadide| + (9Z,12Z,15Z)-Octadecatrienoic acid

41424. R21552
   NADH|DPNH|Reducednicotinamide adenine dinucleotide| + Oxygen + H+ + Lauroyl-CoA <=> 2 H2O + NAD+|NAD|Nicotinamideadenine dinucleotide|DPN|Diphosphopyridinenucleotide|Nadide| + 3-cis-Dodecenoyl-CoA

41425. R21572
   NADH|DPNH|Reducednicotinamide adenine dinucleotide| + Oxygen + H+ + 3-cis-Dodecenoyl-CoA <=> 2 H2O + NAD+|NAD|Nicotinamideadenine dinucleotide|DPN|Diphosphopyridinenucleotide|Nadide| + cis,cis-3,6-Dodecadienoyl-CoA

41426. R21553
   NADH|DPNH|Reducednicotinamide adenine dinucleotide| + Oxygen + H+ + Octanoyl-CoA <=> 2 H2O + NAD+|NAD|Nicotinamideadenine dinucleotide|DPN|Diphosphopyridinenucleotide|Nadide| + trans-Oct-2-enoyl-CoA

41427. R21563
   NADH|DPNH|Reducednicotinamide adenine dinucleotide| + Oxygen + H+ + (Z)-But-1-ene-1,2,4-tricarboxylate <=> 2 H2O + NAD+|NAD|Nicotinamideadenine dinucleotide|DPN|Diphosphopyridinenucleotide|Nadide| + 3-Carboxy-cis,cis-muconate

41428. R131381
   3-Carboxy-cis,cis-muconate <=> CO2 + cis,cis-Muconate

41429. R131564
   2-Carboxy-cis,cis-muconate <=> CO2 + cis,cis-Muconate

41430. R21567
   NADH|DPNH|Reducednicotinamide adenine dinucleotide| + Oxygen + H+ + (9Z,11E)-(13S)-13-Hydroperoxyoctadeca-9,11-dienoic acid <=> 2 H2O + NAD+|NAD|Nicotinamideadenine dinucleotide|DPN|Diphosphopyridinenucleotide|Nadide| + 13(S)-HPOT

41431. R21577
   NADH|DPNH|Reducednicotinamide adenine dinucleotide| + Oxygen + H+ + beta-Zeacarotene <=> 2 H2O + NAD+|NAD|Nicotinamideadenine dinucleotide|DPN|Diphosphopyridinenucleotide|Nadide| + gamma-Carotene

41432. R21578
   NADH|DPNH|Reducednicotinamide adenine dinucleotide| + Oxygen + H+ + gamma-Carotene <=> 2 H2O + NAD+|NAD|Nicotinamideadenine dinucleotide|DPN|Diphosphopyridinenucleotide|Nadide| + Torulene

41433. R21579
   NADH|DPNH|Reducednicotinamide adenine dinucleotide| + Oxygen + H+ + (13E)-11alpha-Hydroxy-9,15-dioxoprost-13-enoate <=> 2 H2O + NAD+|NAD|Nicotinamideadenine dinucleotide|DPN|Diphosphopyridinenucleotide|Nadide| + (5Z,13E)-11alpha-Hydroxy-9,15-dioxoprost-13-enoate

41434. R21580
   NADH|DPNH|Reducednicotinamide adenine dinucleotide| + Oxygen + H+ + (5Z)-(15S)-11alpha-Hydroxy-9,15-dioxoprostanoate <=> 2 H2O + NAD+|NAD|Nicotinamideadenine dinucleotide|DPN|Diphosphopyridinenucleotide|Nadide| + (5Z,13E)-11alpha-Hydroxy-9,15-dioxoprost-13-enoate

41435. R21581
   NADH|DPNH|Reducednicotinamide adenine dinucleotide| + Oxygen + H+ + beta-Nitropropanoate <=> 2 H2O + NAD+|NAD|Nicotinamideadenine dinucleotide|DPN|Diphosphopyridinenucleotide|Nadide| + 3-Nitroacrylate

41436. R129452
   H2O + 3-Nitroacrylate <=> Nitrite + 3-Hydroxypropenoate

41437. R18824
   2 NADPH + Oxygen + H+ + 2-Nitronaphthalene <=> H2O + 2 NADP+|NADP|Nicotinamideadenine dinucleotide phosphate|beta-Nicotinamideadenine dinucleotide phosphate|TPN|Triphosphopyridinenucleotide| + Nitrite + 2-Naphthol

41438. R14618
   NADPH + Oxygen + H+ + 3-Methoxybenzyl alcohol <=> H2O + NADP+|NADP|Nicotinamideadenine dinucleotide phosphate|beta-Nicotinamideadenine dinucleotide phosphate|TPN|Triphosphopyridinenucleotide| + Vanillyl alcohol

41439. R18869
   2 NADPH + Oxygen + H+ + Capsiate <=> H2O + 2 NADP+|NADP|Nicotinamideadenine dinucleotide phosphate|beta-Nicotinamideadenine dinucleotide phosphate|TPN|Triphosphopyridinenucleotide| + Vanillyl alcohol + 8-Methyl-6-nonenoic acid

41440. R126682
   H2O + Capsiate <=> Vanillyl alcohol + 8-Methyl-6-nonenoic acid

41441. R133968
   ATP + Vanillylamine + 8-Methyl-6-nonenoic acid <=> Diphosphate + AMP + Capsaicin

41442. R134435
   ATP + Vanillylamine + 8-Methyl-6-nonenoic acid <=> ADP + Orthophosphate + Capsaicin

41443. R131622
   3-Methoxy-4-hydroxymandelate <=> CO2 + Vanillyl alcohol

41444. R14632
   NADPH + Oxygen + H+ + Levopimaradiene <=> H2O + NADP+|NADP|Nicotinamideadenine dinucleotide phosphate|beta-Nicotinamideadenine dinucleotide phosphate|TPN|Triphosphopyridinenucleotide| + Levopimarinol

41445. R14633
   NADPH + Oxygen + H+ + Neoabietadiene <=> H2O + NADP+|NADP|Nicotinamideadenine dinucleotide phosphate|beta-Nicotinamideadenine dinucleotide phosphate|TPN|Triphosphopyridinenucleotide| + Neoabietinol

41446. R14640
   NADPH + Oxygen + H+ + Nordazepam <=> H2O + NADP+|NADP|Nicotinamideadenine dinucleotide phosphate|beta-Nicotinamideadenine dinucleotide phosphate|TPN|Triphosphopyridinenucleotide| + Oxazepam

41447. R22162
   NADH|DPNH|Reducednicotinamide adenine dinucleotide| + H+ + Oxazepam <=> H2O + NAD+|NAD|Nicotinamideadenine dinucleotide|DPN|Diphosphopyridinenucleotide|Nadide| + Nordazepam

41448. R21583
   NADH|DPNH|Reducednicotinamide adenine dinucleotide| + Oxygen + H+ + Octadecanoyl-[acyl-carrier protein] <=> 2 H2O + NAD+|NAD|Nicotinamideadenine dinucleotide|DPN|Diphosphopyridinenucleotide|Nadide| + Oleoyl-[acyl-carrier protein]

41449. R117803
   L-Glutamate + Oleoyl-[acyl-carrier protein] <=> (9Z)-Octadecenoic acid + gamma-L-Glutamyl-[acp]

41450. R41454
   L-Cysteine + gamma-L-Glutamyl-[acp] <=> Thiol + gamma-L-Glutamyl-L-cysteine

41451. R39228
   Acetyl-[acyl-carrier protein] + beta-Citronellol <=> Thiol + Citronellyl acetate

41452. R28785
   L-Serine + Citronellyl acetate <=> O-Acetyl-L-serine + beta-Citronellol

41453. R30587
   Acetyl phosphate + beta-Citronellol <=> Orthophosphate + Citronellyl acetate

41454. R30749
   L-Homoserine + Citronellyl acetate <=> O-Acetyl-L-homoserine + beta-Citronellol

41455. R32126
   (-)-Menthol + Citronellyl acetate <=> beta-Citronellol + (-)-Menthyl acetate

41456. R32469
   Ethanol + Citronellyl acetate <=> Ethyl acetate + beta-Citronellol

41457. R32323
   Ethanol + Loganin pentaacetate <=> Ethyl acetate + 7-Epiloganin tetraacetate

41458. R32334
   Ethanol + Acetic ester <=> Alcohol + Ethyl acetate

41459. R30668
   L-Homoserine + Acetic ester <=> Alcohol + O-Acetyl-L-homoserine

41460. R32396
   Ethanol + Alkyl cinnamate <=> Alcohol + Ethyl cinnamate

41461. R32397
   Ethanol + Propyl cinnamate <=> Propane-1-ol + Ethyl cinnamate

41462. R30164
   Carbamoyl phosphate + Propane-1-ol <=> Orthophosphate + n-Propyl carbamate

41463. R37239
   2-Methylcholine + n-Propyl carbamate <=> Propane-1-ol + Bethanechol

41464. R31328
   Quinate + n-Propyl gallate <=> Propane-1-ol + Theogallin

41465. R38602
   Deacetylcephalosporin C + n-Propyl carbamate <=> Propane-1-ol + O-Carbamoyl-deacetylcephalosporin C

41466. R39052
   3-Carbamoyloxymethylcephem + Propane-1-ol <=> 3-Hydroxymethyl ceph-3-em-4-carboxylate + n-Propyl carbamate

41467. R40385
   AMP + n-Propyl carbamate <=> Propane-1-ol + O-Carbamoyladenylate

41468. R39551
   3-Hydroxymethyl ceph-3-em-4-carboxylate + O-Carbamoyladenylate <=> AMP + 3-Carbamoyloxymethylcephem

41469. R39053
   3-Carbamoyloxymethylcephem + Chlorphenesin <=> 3-Hydroxymethyl ceph-3-em-4-carboxylate + Chlorphenesin carbamate

41470. R40542
   3-Carbamoyloxymethylcephem + Tricalcium phosphate <=> Orthophosphate + Carbamoyl phosphate + 3-Hydroxymethyl ceph-3-em-4-carboxylate

41471. R40523
   O-Carbamoyl-L-serine + Tricalcium phosphate <=> Orthophosphate + L-Serine + Carbamoyl phosphate

41472. R127519
   H2O + O-Carbamoyladenylate <=> Carbamoyl phosphate + Adenosine

41473. R129837
   Ammonia + Carboxyphosphate <=> H2O + Carbamoyl phosphate

41474. R137299
   H2O + 2 ATP + HCO3-|Bicarbonate|Hydrogencarbonate|Acidcarbonate| + Dodecanamide <=> 2 ADP + Orthophosphate + Carbamoyl phosphate + Dodecanoic acid

41475. R137300
   H2O + 2 ATP + HCO3-|Bicarbonate|Hydrogencarbonate|Acidcarbonate| + Octadecanamide <=> 2 ADP + Orthophosphate + Carbamoyl phosphate + Octadecanoic acid

41476. R117807
   L-Glutamate + Octadecanoyl-[acyl-carrier protein] <=> Octadecanoic acid + gamma-L-Glutamyl-[acp]

41477. R117863
   Acetate + Octadecanoyl-[acyl-carrier protein] <=> Octadecanoic acid + Acetyl-[acyl-carrier protein]

41478. R117940
   Succinate + Stearoyl-CoA <=> Succinyl-CoA + Octadecanoic acid

41479. R118072
   Carboxylate + Stearoyl-CoA <=> Acyl-CoA|Acylcoenzyme A| + Octadecanoic acid

41480. R118166
   L-Tyrosine + Octadecanoyl-[acyl-carrier protein] <=> Octadecanoic acid + L-Tyrosyl-[pcp]

41481. R117884
   Acetate + L-Tyrosyl-[pcp] <=> L-Tyrosine + Acetyl-[acyl-carrier protein]

41482. R39229
   Acetyl-[acyl-carrier protein] + (R)-(+)-alpha-Terpineol <=> Thiol + alpha-Terpinyl acetate

41483. R30588
   Acetyl phosphate + (R)-(+)-alpha-Terpineol <=> Orthophosphate + alpha-Terpinyl acetate

41484. R30751
   L-Homoserine + alpha-Terpinyl acetate <=> O-Acetyl-L-homoserine + (R)-(+)-alpha-Terpineol

41485. R32128
   (-)-Menthol + alpha-Terpinyl acetate <=> (-)-Menthyl acetate + (R)-(+)-alpha-Terpineol

41486. R32066
   (-)-Menthol + 5-(4-Acetoxybut-1-ynyl)-2,2'-bithiophene <=> 5-(4-Hydroxybut-1-ynyl)-2,2'-bithiophene + (-)-Menthyl acetate

41487. R32370
   Ethanol + 5-(4-Acetoxybut-1-ynyl)-2,2'-bithiophene <=> Ethyl acetate + 5-(4-Hydroxybut-1-ynyl)-2,2'-bithiophene

41488. R34095
   Cortisone + 5-(4-Acetoxybut-1-ynyl)-2,2'-bithiophene <=> 5-(4-Hydroxybut-1-ynyl)-2,2'-bithiophene + Cortisone acetate

41489. R35768
   Borneol + 5-(4-Acetoxybut-1-ynyl)-2,2'-bithiophene <=> 5-(4-Hydroxybut-1-ynyl)-2,2'-bithiophene + (1S,2R,4S)-(-)-Bornyl acetate

41490. R36068
   Geraniol + 5-(4-Acetoxybut-1-ynyl)-2,2'-bithiophene <=> 5-(4-Hydroxybut-1-ynyl)-2,2'-bithiophene + Geranyl acetate

41491. R36249
   Morphine + 5-(4-Acetoxybut-1-ynyl)-2,2'-bithiophene <=> 5-(4-Hydroxybut-1-ynyl)-2,2'-bithiophene + 6-Acetylmorphine

41492. R36250
   Morphine + 5-(4-Acetoxybut-1-ynyl)-2,2'-bithiophene <=> 5-(4-Hydroxybut-1-ynyl)-2,2'-bithiophene + 3-Acetylmorphine

41493. R36445
   Taxifolin + 5-(4-Acetoxybut-1-ynyl)-2,2'-bithiophene <=> 5-(4-Hydroxybut-1-ynyl)-2,2'-bithiophene + Taxifolin 3-O-acetate

41494. R36697
   Resorcinol + 5-(4-Acetoxybut-1-ynyl)-2,2'-bithiophene <=> 5-(4-Hydroxybut-1-ynyl)-2,2'-bithiophene + Resorcinol monoacetate

41495. R36821
   Acetic ester + 5-(4-Hydroxybut-1-ynyl)-2,2'-bithiophene <=> Alcohol + 5-(4-Acetoxybut-1-ynyl)-2,2'-bithiophene

41496. R37260
   2-Methylcholine + 5-(4-Acetoxybut-1-ynyl)-2,2'-bithiophene <=> 5-(4-Hydroxybut-1-ynyl)-2,2'-bithiophene + Methacholine

41497. R38862
   O-Acetylneuraminic acid + 5-(4-Hydroxybut-1-ynyl)-2,2'-bithiophene <=> 5-(4-Acetoxybut-1-ynyl)-2,2'-bithiophene + Neuraminic acid

41498. R39322
   3,7-Dimethylocta-1,6-dien-3-ol + 5-(4-Acetoxybut-1-ynyl)-2,2'-bithiophene <=> 5-(4-Hydroxybut-1-ynyl)-2,2'-bithiophene + Linalyl acetate

41499. R39477
   1-Organyl-2-lyso-sn-glycero-3-phosphocholine + 5-(4-Acetoxybut-1-ynyl)-2,2'-bithiophene <=> 5-(4-Hydroxybut-1-ynyl)-2,2'-bithiophene + 2-Acetyl-1-alkyl-sn-glycero-3-phosphocholine

41500. R39632
   alpha-2,8-Linked polymer of sialic acid + 5-(4-Acetoxybut-1-ynyl)-2,2'-bithiophene <=> 5-(4-Hydroxybut-1-ynyl)-2,2'-bithiophene + Polysialic acid acetylated at O-7

41501. R39633
   alpha-2,8-Linked polymer of sialic acid + 5-(4-Acetoxybut-1-ynyl)-2,2'-bithiophene <=> 5-(4-Hydroxybut-1-ynyl)-2,2'-bithiophene + Polysialic acid acetylated at O-9

41502. R39762
   5-(4-Acetoxybut-1-ynyl)-2,2'-bithiophene + Dinoseb <=> 5-(4-Hydroxybut-1-ynyl)-2,2'-bithiophene + Dinoseb acetate

41503. R39303
   3,7-Dimethylocta-1,6-dien-3-ol + Dinoseb acetate <=> Linalyl acetate + Dinoseb

41504. R39456
   1-Organyl-2-lyso-sn-glycero-3-phosphocholine + Dinoseb acetate <=> 2-Acetyl-1-alkyl-sn-glycero-3-phosphocholine + Dinoseb

41505. R39594
   alpha-2,8-Linked polymer of sialic acid + Dinoseb acetate <=> Polysialic acid acetylated at O-7 + Dinoseb

41506. R39595
   alpha-2,8-Linked polymer of sialic acid + Dinoseb acetate <=> Polysialic acid acetylated at O-9 + Dinoseb

41507. R39883
   5-(3,4-Diacetoxybut-1-ynyl)-2,2'-bithiophene + Dinoseb <=> 5-(3-Hydroxy-4-acetoxybut-1-ynyl)-2,2'-bithiophene + Dinoseb acetate

41508. R40051
   Norethindrone + Dinoseb acetate <=> Norethindrone acetate + Dinoseb

41509. R40156
   1-Organyl-2-lyso-sn-glycero-3-phospholipid + Dinoseb acetate <=> 1-Radyl-2-acetyl-sn-glycero-3-phospholipid + Dinoseb

41510. R40253
   Salutaridinol + Dinoseb acetate <=> 7-O-Acetylsalutaridinol + Dinoseb

41511. R40382
   AMP + Dinoseb acetate <=> Acetyl adenylate + Dinoseb

41512. R126679
   H2O + Dinoseb acetate <=> Acetate + Dinoseb

41513. R117751
   Acetyl-CoA|Acetylcoenzyme A| + L-2-Hydroxyphytanate <=> Acetate + 2-Hydroxyphytanoyl-CoA

41514. R117752
   Acetyl-CoA|Acetylcoenzyme A| + (8Z,11Z,14Z)-Icosatrienoic acid <=> Acetate + 8,11,14-Eicosatrienoyl-CoA

41515. R117984
   Succinyl-CoA + (8Z,11Z,14Z)-Icosatrienoic acid <=> Succinate + 8,11,14-Eicosatrienoyl-CoA

41516. R118117
   Carboxylate + 8,11,14-Eicosatrienoyl-CoA <=> Acyl-CoA|Acylcoenzyme A| + (8Z,11Z,14Z)-Icosatrienoic acid

41517. R118250
   Malonate + 8,11,14-Eicosatrienoyl-CoA <=> Malonyl-CoA + (8Z,11Z,14Z)-Icosatrienoic acid

41518. R118380
   beta-Alanyl-CoA + (8Z,11Z,14Z)-Icosatrienoic acid <=> beta-Alanine + 8,11,14-Eicosatrienoyl-CoA

41519. R118475
   Propanoyl-CoA + (8Z,11Z,14Z)-Icosatrienoic acid <=> Propanoate + 8,11,14-Eicosatrienoyl-CoA

41520. R118445
   Propanoyl-CoA + (9Z)-Octadecenoic acid <=> Propanoate + Oleoyl-CoA

41521. R118446
   Propanoyl-CoA + Pentanoate <=> Propanoate + Pentanoyl-CoA

41522. R118447
   Propanoyl-CoA + Citramalate <=> Propanoate + Citramalyl-CoA

41523. R118448
   Propanoyl-CoA + 3-Oxoadipate <=> Propanoate + 3-Oxoadipyl-CoA

41524. R118450
   Propanoyl-CoA + 4-Hydroxybutanoic acid <=> Propanoate + 4-Hydroxybutyryl-CoA

41525. R118451
   Propanoyl-CoA + 3-Hydroxypropanoate <=> Propanoate + 3-Hydroxypropionyl-CoA

41526. R118452
   Propanoyl-CoA + (R)-2-Hydroxyglutarate <=> Propanoate + 2-Hydroxyglutaryl-CoA

41527. R118453
   Propanoyl-CoA + (R)-3-Hydroxybutanoate <=> Propanoate + (S)-3-Hydroxybutanoyl-CoA

41528. R118228
   Malonate + (S)-3-Hydroxybutanoyl-CoA <=> Malonyl-CoA + (R)-3-Hydroxybutanoate

41529. R40742
   Malonyl-CoA + Dodecanoyl-[acyl-carrier protein] <=> CO2 + Thiol + 3-Oxotetradecanoyl-CoA

41530. R39230
   Acetyl-[acyl-carrier protein] + Thymol <=> Thiol + Thymyl acetate

41531. R39231
   Acetyl-[acyl-carrier protein] + Indicine <=> Thiol + Acetylintermedine

41532. R20189
   Oxygen + 2 H+ + Acetylintermedine <=> H2O + Uplandicine

41533. R28648
   L-Serine + Acetylintermedine <=> O-Acetyl-L-serine + Indicine

41534. R18041
   2 NADPH + Oxygen + H+ + Symlandine <=> H2O + 2 NADP+|NADP|Nicotinamideadenine dinucleotide phosphate|beta-Nicotinamideadenine dinucleotide phosphate|TPN|Triphosphopyridinenucleotide| + Tiglic acid + Indicine

41535. R14646
   NADPH + Oxygen + H+ + Amphetamine <=> H2O + NADP+|NADP|Nicotinamideadenine dinucleotide phosphate|beta-Nicotinamideadenine dinucleotide phosphate|TPN|Triphosphopyridinenucleotide| + alpha-Methyl-m-tyramine

41536. R14691
   H2O + NADP+|NADP|Nicotinamideadenine dinucleotide phosphate|beta-Nicotinamideadenine dinucleotide phosphate|TPN|Triphosphopyridinenucleotide| + Glycidol <=> NADPH + Oxygen + H+ + (2R)-1,2-Epoxypropane

41537. R17305
   NADPH + Oxygen + H+ + Propylene <=> H2O + NADP+|NADP|Nicotinamideadenine dinucleotide phosphate|beta-Nicotinamideadenine dinucleotide phosphate|TPN|Triphosphopyridinenucleotide| + (2R)-1,2-Epoxypropane

41538. R14707
   H2O + NADP+|NADP|Nicotinamideadenine dinucleotide phosphate|beta-Nicotinamideadenine dinucleotide phosphate|TPN|Triphosphopyridinenucleotide| + Droloxifene <=> NADPH + Oxygen + H+ + Tamoxifen

41539. R26712
   L-Homocysteine + Tamoxifen <=> L-Methionine + N-Desmethyltamoxifen

41540. R26624
   L-Homocysteine + Choline phosphate <=> L-Methionine + Phosphodimethylethanolamine

41541. R127966
   H2O + Phosphatidyl-N-dimethylethanolamine <=> Diacylglycerol + Phosphodimethylethanolamine

41542. R40475
   Diacylglycerol + Tricalcium phosphate <=> Orthophosphate + 2-Acylglycerol + Acyl phosphate

41543. R40510
   2-Acylglycerol + Tricalcium phosphate <=> Orthophosphate + Glycerol + Acyl phosphate

41544. R40504
   1-Acylglycerol + Tricalcium phosphate <=> Orthophosphate + Glycerol + Acyl phosphate

41545. R42419
   UDP-glucose + Glycerol <=> UDP + 2-(beta-D-Glucosyl)-sn-glycerol

41546. R43123
   Glycerol + ADP-glucose <=> ADP + 2-(beta-D-Glucosyl)-sn-glycerol

41547. R43836
   GDP-mannose + Glycerol <=> GDP + 2-(beta-D-Glucosyl)-sn-glycerol

41548. R44239
   Glycerol + CDP-glucose <=> CDP + 2-(beta-D-Glucosyl)-sn-glycerol

41549. R44051
   CDP-glucose + 4-Hydroxymandelonitrile <=> CDP + Taxiphyllin

41550. R44052
   CDP + Isomaltotriose <=> Isomaltose + CDP-glucose

41551. R42439
   UDP-glucose + Isomaltose <=> UDP + Isomaltotriose

41552. R42885
   ADP + Isomaltotriose <=> Isomaltose + ADP-glucose

41553. R42834
   ADP + Isomaltose <=> D-Glucose + ADP-glucose

41554. R43046
   D-Glucose + ADP-glucose <=> ADP + Sophorose

41555. R21719
   NADH|DPNH|Reducednicotinamide adenine dinucleotide| + H+ + Sophorose <=> H2O + NAD+|NAD|Nicotinamideadenine dinucleotide|DPN|Diphosphopyridinenucleotide|Nadide| + 2-O-alpha-L-Rhamnopyranosyl-D-glucopyranose

41556. R21586
   NADH|DPNH|Reducednicotinamide adenine dinucleotide| + Oxygen + H+ + 2-Hydroxy-6-oxonona-2,4-diene-1,9-dioate <=> 2 H2O + NAD+|NAD|Nicotinamideadenine dinucleotide|DPN|Diphosphopyridinenucleotide|Nadide| + 2-Hydroxy-6-ketononatrienedioate

41557. R131718
   2-Hydroxy-6-ketononatrienedioate <=> CO2 + 2-Hydroxy-6-oxoocta-2,4,7-trienoate

41558. R21587
   NADH|DPNH|Reducednicotinamide adenine dinucleotide| + Oxygen + H+ + (9Z)-(13S)-12,13-Epoxyoctadeca-9,11-dienoic acid <=> 2 H2O + NAD+|NAD|Nicotinamideadenine dinucleotide|DPN|Diphosphopyridinenucleotide|Nadide| + (9Z,15Z)-(13S)-12,13-Epoxyoctadeca-9,11,15-trienoic acid

41559. R21588
   NADH|DPNH|Reducednicotinamide adenine dinucleotide| + Oxygen + H+ + (13E)-(15S)-15-Hydroxy-9-oxoprosta-10,13-dienoate <=> 2 H2O + NAD+|NAD|Nicotinamideadenine dinucleotide|DPN|Diphosphopyridinenucleotide|Nadide| + Prostaglandin A2

41560. R21589
   NADH|DPNH|Reducednicotinamide adenine dinucleotide| + Oxygen + H+ + (13E)-(15S)-15-Hydroxy-9-oxoprosta-11,13-dienoate <=> 2 H2O + NAD+|NAD|Nicotinamideadenine dinucleotide|DPN|Diphosphopyridinenucleotide|Nadide| + Prostaglandin C2

41561. R21590
   NADH|DPNH|Reducednicotinamide adenine dinucleotide| + Oxygen + H+ + Alprostadil <=> 2 H2O + NAD+|NAD|Nicotinamideadenine dinucleotide|DPN|Diphosphopyridinenucleotide|Nadide| + Prostaglandin E2

41562. R21592
   NADH|DPNH|Reducednicotinamide adenine dinucleotide| + Oxygen + H+ + Prostaglandin D1 <=> 2 H2O + NAD+|NAD|Nicotinamideadenine dinucleotide|DPN|Diphosphopyridinenucleotide|Nadide| + Prostaglandin D2

41563. R21593
   NADH|DPNH|Reducednicotinamide adenine dinucleotide| + Oxygen + H+ + 5-(3'-Carboxy-3'-oxopropyl)-4,6-dihydroxypicolinate <=> 2 H2O + NAD+|NAD|Nicotinamideadenine dinucleotide|DPN|Diphosphopyridinenucleotide|Nadide| + 5-(3'-Carboxy-3'-oxopropenyl)-4,6-dihydroxypicolinate

41564. R21598
   NADH|DPNH|Reducednicotinamide adenine dinucleotide| + Oxygen + H+ + Octanoyl-[acp] <=> 2 H2O + NAD+|NAD|Nicotinamideadenine dinucleotide|DPN|Diphosphopyridinenucleotide|Nadide| + trans-Oct-2-enoyl-[acp]

41565. R21601
   NADH|DPNH|Reducednicotinamide adenine dinucleotide| + Oxygen + H+ + all-trans-Phytoene <=> 2 H2O + NAD+|NAD|Nicotinamideadenine dinucleotide|DPN|Diphosphopyridinenucleotide|Nadide| + all-trans-Phytofluene

41566. R21602
   NADH|DPNH|Reducednicotinamide adenine dinucleotide| + Oxygen + H+ + all-trans-Phytofluene <=> 2 H2O + NAD+|NAD|Nicotinamideadenine dinucleotide|DPN|Diphosphopyridinenucleotide|Nadide| + all-trans-zeta-Carotene

41567. R21603
   NADH|DPNH|Reducednicotinamide adenine dinucleotide| + Oxygen + H+ + all-trans-zeta-Carotene <=> 2 H2O + NAD+|NAD|Nicotinamideadenine dinucleotide|DPN|Diphosphopyridinenucleotide|Nadide| + all-trans-Neurosporene

41568. R21604
   NADH|DPNH|Reducednicotinamide adenine dinucleotide| + Oxygen + H+ + all-trans-Neurosporene <=> 2 H2O + NAD+|NAD|Nicotinamideadenine dinucleotide|DPN|Diphosphopyridinenucleotide|Nadide| + Lycopene

41569. R21606
   NADH|DPNH|Reducednicotinamide adenine dinucleotide| + Oxygen + H+ + Prostaglandin F1alpha <=> 2 H2O + NAD+|NAD|Nicotinamideadenine dinucleotide|DPN|Diphosphopyridinenucleotide|Nadide| + Prostaglandin F2alpha

41570. R21607
   NADH|DPNH|Reducednicotinamide adenine dinucleotide| + Oxygen + H+ + Decanoyl-[acp] <=> 2 H2O + NAD+|NAD|Nicotinamideadenine dinucleotide|DPN|Diphosphopyridinenucleotide|Nadide| + trans-Dec-2-enoyl-[acp]

41571. R21608
   NADH|DPNH|Reducednicotinamide adenine dinucleotide| + Oxygen + H+ + Decanoyl-[acp] <=> 2 H2O + NAD+|NAD|Nicotinamideadenine dinucleotide|DPN|Diphosphopyridinenucleotide|Nadide| + cis-Dec-3-enoyl-[acp]

41572. R21609
   NADH|DPNH|Reducednicotinamide adenine dinucleotide| + Oxygen + H+ + Tetradecanoyl-[acp] <=> 2 H2O + NAD+|NAD|Nicotinamideadenine dinucleotide|DPN|Diphosphopyridinenucleotide|Nadide| + trans-Tetradec-2-enoyl-[acp]

41573. R21612
   NADH|DPNH|Reducednicotinamide adenine dinucleotide| + Oxygen + H+ + Tetradecanoic acid <=> 2 H2O + NAD+|NAD|Nicotinamideadenine dinucleotide|DPN|Diphosphopyridinenucleotide|Nadide| + Myristoleic acid

41574. R21616
   NADH|DPNH|Reducednicotinamide adenine dinucleotide| + Oxygen + H+ + 1,2-Dichloroethane <=> 2 H2O + NAD+|NAD|Nicotinamideadenine dinucleotide|DPN|Diphosphopyridinenucleotide|Nadide| + trans-1,2-Dichloroethene

41575. R21724
   NADH|DPNH|Reducednicotinamide adenine dinucleotide| + H+ + Cardiospermin <=> H2O + NAD+|NAD|Nicotinamideadenine dinucleotide|DPN|Diphosphopyridinenucleotide|Nadide| + Proacacipetalin

41576. R21726
   NADH|DPNH|Reducednicotinamide adenine dinucleotide| + H+ + Hentriacontan-1-ol <=> H2O + NAD+|NAD|Nicotinamideadenine dinucleotide|DPN|Diphosphopyridinenucleotide|Nadide| + Hentriacontane

41577. R21729
   H2O + NAD+|NAD|Nicotinamideadenine dinucleotide|DPN|Diphosphopyridinenucleotide|Nadide| + Crinamine <=> NADH|DPNH|Reducednicotinamide adenine dinucleotide| + H+ + Haemanthidine

41578. R21730
   NADH|DPNH|Reducednicotinamide adenine dinucleotide| + H+ + Tuliposide B <=> H2O + NAD+|NAD|Nicotinamideadenine dinucleotide|DPN|Diphosphopyridinenucleotide|Nadide| + Tuliposide A

41579. R21731
   NADH|DPNH|Reducednicotinamide adenine dinucleotide| + H+ + Phoenicoxanthin <=> H2O + NAD+|NAD|Nicotinamideadenine dinucleotide|DPN|Diphosphopyridinenucleotide|Nadide| + Canthaxanthin

41580. R21732
   NADH|DPNH|Reducednicotinamide adenine dinucleotide| + H+ + 3-Hydroxyechinenone <=> H2O + NAD+|NAD|Nicotinamideadenine dinucleotide|DPN|Diphosphopyridinenucleotide|Nadide| + Echinenone

41581. R21734
   H2O + NAD+|NAD|Nicotinamideadenine dinucleotide|DPN|Diphosphopyridinenucleotide|Nadide| + Chaparrinone <=> NADH|DPNH|Reducednicotinamide adenine dinucleotide| + H+ + Glaucarubolone

41582. R21735
   NADH|DPNH|Reducednicotinamide adenine dinucleotide| + H+ + Deltonin <=> H2O + NAD+|NAD|Nicotinamideadenine dinucleotide|DPN|Diphosphopyridinenucleotide|Nadide| + Dioscin

41583. R21736
   NADH|DPNH|Reducednicotinamide adenine dinucleotide| + H+ + Cucurbitacin A <=> H2O + NAD+|NAD|Nicotinamideadenine dinucleotide|DPN|Diphosphopyridinenucleotide|Nadide| + Cucurbitacin B

41584. R21737
   NADH|DPNH|Reducednicotinamide adenine dinucleotide| + H+ + 26-Hydroxy-24-epi-brassinolide <=> H2O + NAD+|NAD|Nicotinamideadenine dinucleotide|DPN|Diphosphopyridinenucleotide|Nadide| + Brassinolide

41585. R21738
   NADH|DPNH|Reducednicotinamide adenine dinucleotide| + H+ + Inokosterone <=> H2O + NAD+|NAD|Nicotinamideadenine dinucleotide|DPN|Diphosphopyridinenucleotide|Nadide| + Ponasterone A

41586. R21739
   NADH|DPNH|Reducednicotinamide adenine dinucleotide| + H+ + Sarmentoloside <=> H2O + NAD+|NAD|Nicotinamideadenine dinucleotide|DPN|Diphosphopyridinenucleotide|Nadide| + Bipindoside

41587. R21740
   NADH|DPNH|Reducednicotinamide adenine dinucleotide| + H+ + Panogenin-3-o-alpha-L-rhamnopyranoside <=> H2O + NAD+|NAD|Nicotinamideadenine dinucleotide|DPN|Diphosphopyridinenucleotide|Nadide| + Rhodexin A

41588. R21741
   H2O + NAD+|NAD|Nicotinamideadenine dinucleotide|DPN|Diphosphopyridinenucleotide|Nadide| + Artemorin <=> NADH|DPNH|Reducednicotinamide adenine dinucleotide| + H+ + Ridentin

41589. R21742
   NADH|DPNH|Reducednicotinamide adenine dinucleotide| + H+ + Deltoside <=> H2O + NAD+|NAD|Nicotinamideadenine dinucleotide|DPN|Diphosphopyridinenucleotide|Nadide| + Protodioscin

41590. R21744
   NADH|DPNH|Reducednicotinamide adenine dinucleotide| + H+ + alpha-Hederin <=> H2O + NAD+|NAD|Nicotinamideadenine dinucleotide|DPN|Diphosphopyridinenucleotide|Nadide| + beta-Hederin

41591. R21745
   NADH|DPNH|Reducednicotinamide adenine dinucleotide| + H+ + Toxol <=> H2O + NAD+|NAD|Nicotinamideadenine dinucleotide|DPN|Diphosphopyridinenucleotide|Nadide| + Tremetone

41592. R21746
   NADH|DPNH|Reducednicotinamide adenine dinucleotide| + H+ + Cimifugin <=> H2O + NAD+|NAD|Nicotinamideadenine dinucleotide|DPN|Diphosphopyridinenucleotide|Nadide| + 5-O-Methylvisamminol

41593. R21750
   H2O + NAD+|NAD|Nicotinamideadenine dinucleotide|DPN|Diphosphopyridinenucleotide|Nadide| + Hallactone A <=> NADH|DPNH|Reducednicotinamide adenine dinucleotide| + H+ + Nagilactone C

41594. R21751
   H2O + NAD+|NAD|Nicotinamideadenine dinucleotide|DPN|Diphosphopyridinenucleotide|Nadide| + Triptolide <=> NADH|DPNH|Reducednicotinamide adenine dinucleotide| + H+ + Tripdiolide

41595. R21752
   NADH|DPNH|Reducednicotinamide adenine dinucleotide| + H+ + cis-3,4-Leucopelargonidin <=> H2O + NAD+|NAD|Nicotinamideadenine dinucleotide|DPN|Diphosphopyridinenucleotide|Nadide| + Afzelechin

41596. R21753
   NADH|DPNH|Reducednicotinamide adenine dinucleotide| + H+ + Cascaroside A <=> H2O + NAD+|NAD|Nicotinamideadenine dinucleotide|DPN|Diphosphopyridinenucleotide|Nadide| + Cascaroside D

41597. R21755
   H2O + NAD+|NAD|Nicotinamideadenine dinucleotide|DPN|Diphosphopyridinenucleotide|Nadide| + Chromolaenide <=> NADH|DPNH|Reducednicotinamide adenine dinucleotide| + H+ + Eupaformosanin

41598. R21756
   NADH|DPNH|Reducednicotinamide adenine dinucleotide| + H+ + Zaluzanin C <=> H2O + NAD+|NAD|Nicotinamideadenine dinucleotide|DPN|Diphosphopyridinenucleotide|Nadide| + Dehydrocostus lactone

41599. R21757
   H2O + NAD+|NAD|Nicotinamideadenine dinucleotide|DPN|Diphosphopyridinenucleotide|Nadide| + Eupacunin <=> NADH|DPNH|Reducednicotinamide adenine dinucleotide| + H+ + Eupacunolin

41600. R21758
   H2O + NAD+|NAD|Nicotinamideadenine dinucleotide|DPN|Diphosphopyridinenucleotide|Nadide| + Eupatolide <=> NADH|DPNH|Reducednicotinamide adenine dinucleotide| + H+ + Salonitenolide

41601. R21759
   H2O + NAD+|NAD|Nicotinamideadenine dinucleotide|DPN|Diphosphopyridinenucleotide|Nadide| + Nobilin <=> NADH|DPNH|Reducednicotinamide adenine dinucleotide| + H+ + Deacetyleupaserrin

41602. R21760
   H2O + NAD+|NAD|Nicotinamideadenine dinucleotide|DPN|Diphosphopyridinenucleotide|Nadide| + Vernolide <=> NADH|DPNH|Reducednicotinamide adenine dinucleotide| + H+ + Hydroxyvernolide

41603. R21761
   NADH|DPNH|Reducednicotinamide adenine dinucleotide| + H+ + Fustin <=> H2O + NAD+|NAD|Nicotinamideadenine dinucleotide|DPN|Diphosphopyridinenucleotide|Nadide| + Butin

41604. R21763
   NADH|DPNH|Reducednicotinamide adenine dinucleotide| + H+ + Illudin S <=> H2O + NAD+|NAD|Nicotinamideadenine dinucleotide|DPN|Diphosphopyridinenucleotide|Nadide| + Illudin M

41605. R21765
   H2O + NAD+|NAD|Nicotinamideadenine dinucleotide|DPN|Diphosphopyridinenucleotide|Nadide| + beta-Santalene <=> NADH|DPNH|Reducednicotinamide adenine dinucleotide| + H+ + beta-Santalol

41606. R21767
   NADH|DPNH|Reducednicotinamide adenine dinucleotide| + H+ + Fisetinidol-4beta-ol <=> H2O + NAD+|NAD|Nicotinamideadenine dinucleotide|DPN|Diphosphopyridinenucleotide|Nadide| + Fisetinidol

41607. R21768
   NADH|DPNH|Reducednicotinamide adenine dinucleotide| + H+ + Glepidotin B <=> H2O + NAD+|NAD|Nicotinamideadenine dinucleotide|DPN|Diphosphopyridinenucleotide|Nadide| + Glabranin

41608. R21769
   NADH|DPNH|Reducednicotinamide adenine dinucleotide| + H+ + Phlorizin <=> H2O + NAD+|NAD|Nicotinamideadenine dinucleotide|DPN|Diphosphopyridinenucleotide|Nadide| + Glycyphyllin

41609. R21770
   NADH|DPNH|Reducednicotinamide adenine dinucleotide| + H+ + Garbanzol <=> H2O + NAD+|NAD|Nicotinamideadenine dinucleotide|DPN|Diphosphopyridinenucleotide|Nadide| + Liquiritigenin

41610. R21773
   NADH|DPNH|Reducednicotinamide adenine dinucleotide| + H+ + (Hydroxymethylphenyl)succinyl-CoA <=> H2O + NAD+|NAD|Nicotinamideadenine dinucleotide|DPN|Diphosphopyridinenucleotide|Nadide| + Benzylsuccinyl-CoA

41611. R21775
   NADH|DPNH|Reducednicotinamide adenine dinucleotide| + H+ + Tecostanine <=> H2O + NAD+|NAD|Nicotinamideadenine dinucleotide|DPN|Diphosphopyridinenucleotide|Nadide| + beta-Skytanthine

41612. R21778
   NADH|DPNH|Reducednicotinamide adenine dinucleotide| + H+ + Vicenin-2 <=> H2O + NAD+|NAD|Nicotinamideadenine dinucleotide|DPN|Diphosphopyridinenucleotide|Nadide| + Violanthin

41613. R21779
   NADH|DPNH|Reducednicotinamide adenine dinucleotide| + H+ + Aloe-emodin <=> H2O + NAD+|NAD|Nicotinamideadenine dinucleotide|DPN|Diphosphopyridinenucleotide|Nadide| + Chrysophanol

41614. R21781
   H2O + NAD+|NAD|Nicotinamideadenine dinucleotide|DPN|Diphosphopyridinenucleotide|Nadide| + Seneciphylline <=> NADH|DPNH|Reducednicotinamide adenine dinucleotide| + H+ + Riddelline

41615. R21782
   NADH|DPNH|Reducednicotinamide adenine dinucleotide| + H+ + Lucidin <=> H2O + NAD+|NAD|Nicotinamideadenine dinucleotide|DPN|Diphosphopyridinenucleotide|Nadide| + Rubiadin

41616. R21783
   NADH|DPNH|Reducednicotinamide adenine dinucleotide| + H+ + 2-Hydroxymethylanthraquinone <=> H2O + NAD+|NAD|Nicotinamideadenine dinucleotide|DPN|Diphosphopyridinenucleotide|Nadide| + Tectoquinone

41617. R21785
   NADH|DPNH|Reducednicotinamide adenine dinucleotide| + H+ + Suspensaside <=> H2O + NAD+|NAD|Nicotinamideadenine dinucleotide|DPN|Diphosphopyridinenucleotide|Nadide| + Forsythiaside

41618. R21787
   NADH|DPNH|Reducednicotinamide adenine dinucleotide| + H+ + Hellicoside <=> H2O + NAD+|NAD|Nicotinamideadenine dinucleotide|DPN|Diphosphopyridinenucleotide|Nadide| + Plantamajoside

41619. R21788
   NADH|DPNH|Reducednicotinamide adenine dinucleotide| + H+ + Plantamajoside <=> H2O + NAD+|NAD|Nicotinamideadenine dinucleotide|DPN|Diphosphopyridinenucleotide|Nadide| + Verbascoside

41620. R21789
   NADH|DPNH|Reducednicotinamide adenine dinucleotide| + H+ + beta-Hydroxyacteoside <=> H2O + NAD+|NAD|Nicotinamideadenine dinucleotide|DPN|Diphosphopyridinenucleotide|Nadide| + Verbascoside

41621. R21791
   NADH|DPNH|Reducednicotinamide adenine dinucleotide| + H+ + 4'-Demethylpodophyllotoxin <=> H2O + NAD+|NAD|Nicotinamideadenine dinucleotide|DPN|Diphosphopyridinenucleotide|Nadide| + 4'-Demethyldeoxypodophyllotoxin

41622. R21792
   NADH|DPNH|Reducednicotinamide adenine dinucleotide| + H+ + Picropodophyllin <=> H2O + NAD+|NAD|Nicotinamideadenine dinucleotide|DPN|Diphosphopyridinenucleotide|Nadide| + Deoxypodophyllotoxin

41623. R21793
   NADH|DPNH|Reducednicotinamide adenine dinucleotide| + H+ + Peganine <=> H2O + NAD+|NAD|Nicotinamideadenine dinucleotide|DPN|Diphosphopyridinenucleotide|Nadide| + Deoxypeganine

41624. R21794
   NADH|DPNH|Reducednicotinamide adenine dinucleotide| + H+ + Vasicinone <=> H2O + NAD+|NAD|Nicotinamideadenine dinucleotide|DPN|Diphosphopyridinenucleotide|Nadide| + Deoxyvasicinone

41625. R21795
   NADH|DPNH|Reducednicotinamide adenine dinucleotide| + H+ + Danielone <=> H2O + NAD+|NAD|Nicotinamideadenine dinucleotide|DPN|Diphosphopyridinenucleotide|Nadide| + Acetosyringone

41626. R21796
   NADH|DPNH|Reducednicotinamide adenine dinucleotide| + H+ + 4-Hydroxyphenacyl alcohol <=> H2O + NAD+|NAD|Nicotinamideadenine dinucleotide|DPN|Diphosphopyridinenucleotide|Nadide| + 4'-Hydroxyacetophenone

41627. R21799
   H2O + NAD+|NAD|Nicotinamideadenine dinucleotide|DPN|Diphosphopyridinenucleotide|Nadide| + 2-Nitrofluorene <=> NADH|DPNH|Reducednicotinamide adenine dinucleotide| + H+ + 9-Hydroxy-2-nitrofluorene

41628. R21801
   NADH|DPNH|Reducednicotinamide adenine dinucleotide| + H+ + 5-Hydroxymethyl-2-furaldehyde <=> H2O + NAD+|NAD|Nicotinamideadenine dinucleotide|DPN|Diphosphopyridinenucleotide|Nadide| + 5-Methyl-2-furaldehyde

41629. R21802
   NADH|DPNH|Reducednicotinamide adenine dinucleotide| + H+ + Tromethamine <=> H2O + NAD+|NAD|Nicotinamideadenine dinucleotide|DPN|Diphosphopyridinenucleotide|Nadide| + 2-Amino-2-methyl-1,3-propandiol

41630. R21805
   NADH|DPNH|Reducednicotinamide adenine dinucleotide| + H+ + Glycidol <=> H2O + NAD+|NAD|Nicotinamideadenine dinucleotide|DPN|Diphosphopyridinenucleotide|Nadide| + (2R)-1,2-Epoxypropane

41631. R21806
   NADH|DPNH|Reducednicotinamide adenine dinucleotide| + H+ + Geniposidic acid <=> H2O + NAD+|NAD|Nicotinamideadenine dinucleotide|DPN|Diphosphopyridinenucleotide|Nadide| + 10-Deoxygeniposidic acid